AGORA2 Staphylococcus epidermidis VCU117: Pentose phosphate pathway
Organism: Staphylococcus epidermidis VCU117
23 reactions and 32 genes.

reaction | equation | compartment | EC | gene rule | PMID
Deoxyribokinase | ATP + 2-deoxy-D-ribose → 2-deoxy-D-ribose 5-phosphate(2-) + ADP + H+ | cytosol | 2.7.1.15 | SEVCU117_RS01160 or WP_001832325.1 | -
2-Deoxy-D-ribose-5-phosphate acetaldehyde-lyase | 2-deoxy-D-ribose 5-phosphate(2-) ⇌ Acetaldehyde + Glyceraldehyde 3-phosphate | cytosol | 4.1.2.4 | SEVCU117_RS01585 or hxlA [WP_001832167.1] | -
Transaldolase | Glyceraldehyde 3-phosphate + Sedoheptulose 7-phosphate ⇌ D-Erythrose 4-phosphate + D-Fructose 6-phosphate | cytosol | 2.2.1.2 | 904335.3.844_41.peg | -
Sedoheptulose 1,7-bisphosphate D-glyceraldehyde-3-phosphate-lyase | Sedoheptulose 1,7-bisphosphate ⇌ Dihydroxyacetone phosphate + D-Erythrose 4-phosphate | cytosol | 4.1.2.13 | SEVCU117_RS01520 or SEVCU117_RS02000 | -
Transketolase | D-Erythrose 4-phosphate + D-xylulose 5-phosphate(2-) ⇌ D-Fructose 6-phosphate + Glyceraldehyde 3-phosphate | cytosol | 2.2.1.1 | 904335.3.926_42.peg | -
Transketolase | alpha-D-Ribose 5-phosphate + D-xylulose 5-phosphate(2-) ⇌ Glyceraldehyde 3-phosphate + Sedoheptulose 7-phosphate | cytosol | 2.2.1.1 | 904335.3.926_42.peg | -
ATPSedoheptulose 7-phosphate 1-phosphotransferase | ATP + Sedoheptulose 7-phosphate → ADP + H+ + Sedoheptulose 1,7-bisphosphate | cytosol | 2.7.1.11 | SEVCU117_RS00675 or (WP_002456016.1 or SEVCU117_RS07740 or SEVCU117_RS07735) | -
2-Deoxy-D-Ribose 1-Phosphate 1, 5-Phosphomutase Ec:5.4.2.7 | 2-Deoxy-D-ribose 1-phosphate ⇌ 2-deoxy-D-ribose 5-phosphate(2-) | cytosol | 5.4.2.7 | SEVCU117_RS01575 or WP_032603531.1 | -
beta-D-Glucose-6-phosphateNADP+ 1-oxoreductase | beta-D-glucose 6-phosphate + NADP+ ⇌ 6-phospho-D-glucono-1,5-lactone + H+ + NADPH | cytosol | 1.1.1.49 | 904335.3.293_46.peg or 904335.3.295_46.peg | -
6-Phosphogluconolactonase | 6-phospho-D-glucono-1,5-lactone + H2O → 6-Phospho-D-gluconate + H+ | cytosol | 3.1.1.31 | 904335.3.2225_32.peg | -
Phosphogluconate Dehydrogenase | 6-Phospho-D-gluconate + NADP+ → CO2 + NADPH + D-ribulose 5-phosphate(2-) | cytosol | 1.1.1.351, 1.1.1.44 | 904335.3.2096_18.peg | -
Ribulose 5-Phosphate 3-Epimerase | D-ribulose 5-phosphate(2-) ⇌ D-xylulose 5-phosphate(2-) | cytosol | 5.1.3.1 | SEVCU117_RS02610 or WP_002446262.1 | -
glucose 6-phosphate dehydrogenase | D-Glucose 6-phosphate + NADP+ → 6-phospho-D-glucono-1,5-lactone + H+ + NADPH | cytosol | - | 904335.3.293_46.peg or 904335.3.295_46.peg | -
gluconokinase | ATP + D-gluconate → 6-Phospho-D-gluconate + ADP + H+ | cytosol | 2.7.1.12 | SEVCU117_RS05060 or SEVCU117_RS05060 | -
beta-D-Glucose:NAD+ 1-oxoreductase | beta D-glucose + NAD+ ⇌ Gluconolactone + H+ + NADH | cytosol | 1.1.1.47 | 904335.3.1655_16.peg | -
beta-D-Glucose:NADP+ 1-oxoreductase | beta D-glucose + NADP+ ⇌ Gluconolactone + H+ + NADPH | cytosol | 1.1.1.47 | 904335.3.1655_16.peg | -
Phosphopentomutase | alpha-D-Ribose 1-phosphate ⇌ alpha-D-Ribose 5-phosphate | cytosol | 5.4.2.-, 5.4.2.2, 5.4.2.7 | WP_032603531.1 or SEVCU117_RS01575 | -
Phosphoribosylpyrophosphate Synthetase | ATP + alpha-D-Ribose 5-phosphate ⇌ AMP + H+ + 5-Phospho-alpha-D-ribose 1-diphosphate | cytosol | 2.7.6.1 | SEVCU117_RS10405 or EQW00_RS11410 [WP_001832233.1] | -
Ribokinase | ATP + D-ribose → ADP + H+ + alpha-D-Ribose 5-phosphate | cytosol | 2.7.1.15 | SEVCU117_RS01160 or WP_001832325.1 | -
D-Ribulokinase | ATP + D-ribulose → ADP + H+ + D-ribulose 5-phosphate(2-) | cytosol | 2.7.1.47 | (EQW00_RS03080 [WP_002456635.1] or SEVCU117_RS08610) or (SEVCU117_RS01375 or thiM [WP_002469583.1]) | -
L-ribulokinase (L-ribulose) | ATP + L-Ribulose → ADP + H+ + L-Ribulose 5-phosphate | cytosol | 2.7.1.16 | SEVCU117_RS08610 or EQW00_RS03080 [WP_002456635.1] | -
Xylitol Dehydrogenase (D-Xyulose-Forming) | NAD+ + xylitol ⇌ H+ + NADH + D-xylulose | cytosol | 1.1.1.9 | SEVCU117_RS07710 or SEVCU117_RS11155 or SEVCU117_RS06825 | -
Xylulokinase | ATP + D-xylulose → ADP + H+ + D-xylulose 5-phosphate(2-) | cytosol | 2.7.1.17 | SEVCU117_RS07100 | -

Genes: SEVCU117_RS01160, WP_001832325.1, SEVCU117_RS01585, hxlA, SEVCU117_RS01520, SEVCU117_RS02000, 904335.3.293_46.peg, 904335.3.295_46.peg, 904335.3.2096_18.peg, SEVCU117_RS05060, 904335.3.1655_16.peg, SEVCU117_RS00675, WP_002456016.1, SEVCU117_RS07740, SEVCU117_RS07735, 904335.3.2225_32.peg, WP_032603531.1, SEVCU117_RS01575, SEVCU117_RS10405, EQW00_RS11410, EQW00_RS03080, SEVCU117_RS08610, SEVCU117_RS01375, thiM, SEVCU117_RS02610, WP_002446262.1, 904335.3.844_41.peg, 904335.3.926_42.peg, SEVCU117_RS07100, SEVCU117_RS07710, SEVCU117_RS11155, SEVCU117_RS06825